999415.3 (emmamglass/ProbioticsAndWomensHealth), a genome-scale metabolic model of Eggerthia catenaformis OT 569 = DSM 20559: subsystems with one or two reactions
The model file names no subsystems; reactions are grouped by the subsystem or pathway that their identifiers have in BiGG, VMH, KEGG or MetaCyc, so a group may be only a fragment of its pathway.
The model names genes by KEGG entries, such as mey:TM49_21055. These are probably homologs, not this organism's own genes.

mannosylfructose biosynthesis
- GDP-mannose + 6-O-phosphonato-beta-D-fructofuranose ⇌ Mannosylfructose 6-phosphate + GDP in the cytosol. GDP-mannose: D-fructose-6-phosphate 2-alpha-D-mannosyltransferase (EC 2.4.1.246), encoded by mey:TM49_21055.

Inositol phosphate metabolism
- scyllo-Inositol + NADP ⇌ 2-Inosose + NADPH + H+ in the cytosol. scyllo-inositol:NADP+ oxidoreductase (EC 1.1.1.-, 1.1.1.371), encoded by erm:EYR00_02645 or cao:Celal_0468 or cbut:ATN24_17690.

Benzoate degradation
- 4-Carboxymuconolactone + H+ → CO2 + 3-oxoadipate-enol-lactone in the cytosol. 4-Carboxymuconolactone carboxy-lyase (EC 4.1.1.44), encoded by aui:APT62_03570 or bhu:bhn_I0271 or llj:LG36_0836 or vbc:C5Q97_18630.
- 3-oxoadipate-enol-lactone + H2O ⇌ 3-Oxoadipate + H+ in the cytosol. 4-Carboxymethylbut-3-en-4-olide enol-lactonohydrolase (EC 3.1.1.24), encoded by sulj:SJPD1_1864 or chj:NCTC10426_01900 or mjl:Mjls_4470 or bpf:BpOF4_16470 or lcr:LCRIS_00967.

Biotin metabolism
- BIOT + ATP → Biotinyl-5-AMP + PPi in the cytosol. Biotin:CoA ligase (AMP-forming) (EC 6.2.1.11, 6.3.4.10, 6.3.4.11), encoded by erm:EYR00_02605.
- Apo-[carboxylase] + Biotinyl-5-AMP ⇌ Holo-[carboxylase] + AMP + 2 H+ in the cytosol. Biotinyl-5'-AMP:apo-[carboxylase] ligase (AMP-forming) (EC 6.3.4.10, 6.3.4.11, 6.3.4.15), encoded by erm:EYR00_02605.

Taurine and hypotaurine metabolism
- Acetate + ATP ⇌ Acetylphosphate + ADP in the cytosol. Acetate Kinase (Ec:2.7.2.1) (EC 2.7.2.15), encoded by ebm:SG0102_10060.
- Phosphate + Acetyl-CoA ⇌ CoA + Acetylphosphate in the cytosol. Acetyl-Coa:Phosphate Acetyltransferase (EC 2.3.1.8), encoded by eel:EUBELI_01065.

Geraniol degradation
- 3-Hydroxy-5-methylhex-4-enoyl-CoA + NAD ⇌ 5-Methyl-3-oxo-4-hexenoyl-CoA + NADH + H+ in the cytosol. 3-hydroxy-5-methylhex-4-enoyl-CoA:NAD+ oxidoreductase (EC 1.1.1.35), encoded by ebm:SG0102_21390.

citrate lyase activation
- ATP + Dephospho-CoA ⇌ 2'-(5''-triphosphoribosyl)-3'-dephospho-CoA + Adenine in the cytosol. Atp:3'-Dephospho-Coa 5-Triphosphoribosyltransferase (EC 2.4.2.52, 2.7.8.25), encoded by auh:AWM75_07060.

Styrene degradation
- Acrylamide + H2O → Acrylate + NH3 in the cytosol. Acrylamidase (EC 3.5.1.4), encoded by lagg:B0E33_10030 or vei:Veis_0353.
- 2-Hydroxyphenylacetate + NADH + O2 + H+ → H2O + NAD + Homogentisate in the cytosol. rxn03750 (EC 1.14.13.-), no gene assigned.

Limonene and pinene degradation
- (4S,7R)-4-Isopropenyl-7-methyl-2-oxo-oxepanone + H2O → (3S)-6-Hydroxy-3-isopropenyl-heptanoate + H+ in the cytosol. 4-isopropenyl-7-methyloxepan-2-one lactonohydrolase (EC 3.1.1.83), encoded by lmoi:VV02_08280 or geq:CG018_05020 or sans:DK43_02045.
- Perillaldehyde + H2O + NAD ⇌ Perillic acid + NADH + 2 H+ in the cytosol. Aldehyde:NAD+ oxidoreductase (EC 1.2.1.3), encoded by ebm:SG0102_29590.

Caprolactam degradation
- 2-Oxepanone + H2O → 6-Hydroxyhexanoate + H+ in the cytosol. epsilon-Caprolactone lactonohydrolase (EC 3.1.1.-, 3.1.1.17), encoded by lmoi:VV02_08280 or geq:CG018_05020 or sans:DK43_02045.

Naphthalene degradation
- (2-Naphthyl)methanol + NAD ⇌ 2-Naphthaldehyde + NADH + H+ in the cytosol. Alcohol:Nad+ Oxidoreductase (EC 1.1.1.1), encoded by llr:llh_4810 or ebm:SG0102_06660 or sgp:SpiGrapes_1472.
- 1-Naphthalenemethanol + NAD ⇌ 1-Naphthaldehyde + NADH + H+ in the cytosol. 1-Hydroxymethylnaphthalene:Nad+ Oxidoreductase (EC 1.1.1.1), encoded by llr:llh_4810 or ebm:SG0102_06660 or sgp:SpiGrapes_1472.

Retinol metabolism
- Retinol + NAD ⇌ Retinal + NADH + H+ in the cytosol. Retinol Dehydrogenase (EC 1.1.1.1, 1.1.1.105), encoded by llr:llh_4810.

Phosphonate and phosphinate metabolism
- Demethylphosphinothricin + Acetyl-CoA ⇌ N-Adpt + CoA + H+ in the cytosol. acetyl-CoA:demethylphosphinothricin N-acetyltransferase (EC 2.3.1.-, 2.3.1.183), encoded by stp:Strop_0082.
- 2-Trimethylaminoethylphosphonate + CTP ⇌ CMP-2-trimethylaminoethylphosphonate + PPi + H+ in the cytosol. CTP:choline-phosphate cytidylyltransferase (EC 2.7.7.15), encoded by poc:NCTC13071_00555.

molybdenum cofactor biosynthesis
- Molybdate + 5'-O-{[({[(5aR,8R,9aR)-2-amino-4-oxo-6-sulfanyl-7-sulfido-3,5,5a,8,9a,10-hexahydro-4H-pyrano[3,2-g]pteridin-8-yl]methoxy}phosphinato)oxy]phosphinato}adenosine + H+ ⇌ Mo-molybdopterin + H2O + AMP in the cytosol. Adenylyl-Molybdopterin:Molybdate Molybdate Transferase (Amp-Forming) (EC 2.10.1.1), encoded by bstg:WT74_28045 or aai:AARI_04680 or iva:Isova_2221 or lxl:KDY119_02433.

enterobacterial common antigen biosynthesis
- UDP-N-acetylglucosamine + Undecaprenylphosphate ⇌ Undecaprenyl diphospho N-acetyl-glucosamine + UMP in the cytosol. Udp-N-Acetyl-D-Glucosamine:Undecaprenyl-Phosphate N-Acetyl-D-Glucosamine Phosphotransferase (EC 2.7.8.33), encoded by ebm:SG0102_00250.

superpathway of (Kdo)2-lipid A biosynthesis
- D-Ribulose5-phosphate ⇌ D-Arabinose5-phosphate in the cytosol. D-Arabinose-5-Phosphate Aldose-Ketose-Isomerase (EC 5.3.1.13), encoded by lbq:CKQ53_06610.

superpathway of seleno-compound metabolism
- O-Acetyl-L-serine + Selenide ⇌ Selenocysteine + Acetate in the cytosol. O3-Acetyl-L-serine acetate-lyase (adding hydrogen sulfide) (EC 2.5.1.47), encoded by ebm:SG0102_03400.

Glycosphingolipid biosynthesis - ganglio series
- GM2 + H2O ⇌ N-Acetyl-beta-D-galactosamine + GM3 in the cytosol. N-Acetyl-D-galactosaminyl-(N-acetylneuraminyl)-D-galactosyl-D- glucosylceramide N-acetylhexosaminohydrolase (EC 3.2.1.52), encoded by sor:SOR_1642 or phx:KGNDJEFE_02203.

Cyanoamino acid metabolism
- H2O + (R)-Prunasin ⇌ Mandelonitrile + ALPHA-D-GLUCOSE in the cytosol. (R)-Prunasin beta-D-glucohydrolase (EC 3.2.1.118), encoded by now:GBF35_11770.
- (R)-Prunasin + ALPHA-D-GLUCOSE ⇌ (R)-Amygdalin + H2O in the cytosol. amygdalin beta-glucosidase (EC 3.2.1.117), encoded by now:GBF35_11770.

Phenylpropanoid biosynthesis
- beta-D-Glucosyl-2-coumarinate + H2O ⇌ 2-Coumarinate + beta-D-Glucose in the cytosol. Beta-D-Glucosyl-2-Coumarinate Glucohydrolase (EC 3.2.1.21), encoded by now:GBF35_11770.
- 5-Hydroxyferuloyl-CoA + S-Adenosyl-L-methionine ⇌ Sinapoyl-CoA + S-Adenosyl-homocysteine + H+ in the cytosol. S-Adenosyl-L-Methionine:Caffeoyl-Coa 3-O-Methyltransferase (EC 2.1.1.104), encoded by bce:BC4378.

N-Glycan biosynthesis
- Dolichyl phosphate + H+ + GDP-mannose ⇌ Dolichyl phosphate D-mannose + GDP in the cytosol. GDPmannose:dolichyl-phosphate O-beta-D-mannosyltransferase (EC 2.4.1.83), encoded by ccg:CCASEI_07155 or das:Daes_1980.

dTDP-3-acetamido-alpha-D-fucose biosynthesis
- dTDP-4-oxo-6-deoxy-D-glucose ⇌ TDP-3-keto-6-deoxy--alphaD-galactose in the cytosol. Dtdp-4-Dehydro-6-Deoxy-Alpha-D-Glucopyranose:Dtdp-3-Dehydro-6-Deoxy-Alpha-D-Galactopyranose Isomerase (EC 5.3.2.3), encoded by ag:AAS55720.
- dTDP-3-amino-3,6-dideoxy-alpha-D-galactopyranose + 2-Oxoglutarate ⇌ TDP-3-keto-6-deoxy--alphaD-galactose + L-Glutamate in the cytosol. Dtdp-3-Amino-3,6-Dideoxy-Alpha-D-Galactopyranose:2-Oxoglutarate Aminotransferase (EC 2.6.1.90), encoded by ag:AAS55722.

Carbon fixation pathways in prokaryotes
- NADP + Propionyl-CoA ⇌ Acrylyl-CoA + NADPH + H+ in the cytosol. Propanoyl-Coa:Nadp+ 2-Oxidoreductase, Nucleus (EC 1.3.1.-, 1.3.1.84), encoded by niy:FQ775_13560.

Sphingolipid metabolism
- Sulfatide + H2O ⇌ Cerebroside + Sulfate + H+ in the cytosol. Sulfatide sulfohydrolase (EC 3.1.6.1, 3.1.6.8), encoded by bhd:BHYOB78_01035 or vir:X953_15095.
- 5-acetamido-3,5-dideoxy-D-glycero-beta-D-galacto-non-2-ulopyranosonate + Cerebroside ⇌ GM4 + H2O in the cytosol. Acylneuraminyl hydrolase (EC 3.2.1.18), encoded by erm:EYR00_12930.

Steroid hormone biosynthesis
- Estrone 3-sulfate + H2O → Estrone + Sulfate + H+ in the cytosol. Estrone 3-sulfate sulfohydrolase (EC 3.1.6.1, 3.1.6.2), encoded by bhd:BHYOB78_01035 or vir:X953_15095.

glycerol degradation V
- Glycerone + Phosphoenolpyruvate → Pyruvate + Glycerone-phosphate in the cytosol. Phosphoenolpyruvate:glycerone phosphotransferase (EC 2.7.1.121), encoded by arca:HC352_05765 or plap:EAO79_14435 or esi:Exig_1089.

Butirosin and neomycin biosynthesis
- NAD + FMNH2 ⇌ NADH + FMN + H+ in the cytosol. FMNH2:NAD+ oxidoreductase (EC 1.5.1.-, 1.5.1.29, 1.5.1.39), encoded by ldb:Ldb2060 or bcir:C2I06_12235.
- NADPH + FMN + H+ ⇌ NADP + FMNH2 in the cytosol. FMN reductase (EC 1.5.1.-, 1.5.1.29, 1.5.1.38), encoded by bcir:C2I06_12235.

Carbon fixation in photosynthetic organisms
- D-fructose-6-phosphate + Glyceraldehyde3-phosphate ⇌ D-Xylulose5-phosphate + D-Erythrose4-phosphate in the cytosol. Transketolase, Putative (EC 2.2.1.1), encoded by apv:Apar_0129 or ebm:SG0102_14740.
- Glycerone-phosphate + D-Erythrose4-phosphate ⇌ Sedoheptulose 1,7-bisphosphate in the cytosol. Sedoheptulose 1,7-Bisphosphate D-Glyceraldehyde-3-Phosphate-Lyase (EC 4.1.2.-, 4.1.2.13), encoded by ebm:SG0102_03380.

Fluorobenzoate degradation
- 5-Fluoromuconolactone + H2O ⇌ F- + 2 H+ + Maleylacetate in the cytosol. 5-fluoromuconolactone lactonohydrolase (EC 3.1.1.45), encoded by dpg:DESPIGER_0862.
- 4-Fluoromuconolactone + H2O ⇌ 2 H+ + F- + Maleylacetate in the cytosol. 4-fluoromuconolactone lactonohydrolase (EC 3.1.1.45), encoded by dpg:DESPIGER_0862.

Toluene degradation
- 2-Chloro-5-methyl-cis-dienelactone + H2O ⇌ 2-Chloro-5-methylmaleylacetate + H+ in the cytosol. Dienelactone Hydrolase (EC 3.1.1.45), encoded by dpg:DESPIGER_0862.
- 3-Chloro-2-methylmaleylacetate + H+ → 3-Chloro-2-methyldienelactone + H2O in the cytosol. Dienelactone Hydrolase (EC 3.1.1.45), encoded by dpg:DESPIGER_0862.

Arachidonic acid metabolism
- 15(S)-HPETE + 2 GSH → Oxidized glutathione + 15(S)-HETE + H2O in the cytosol. Glutathione: 15-HPETE oxidoreductase (EC 1.11.1.9), encoded by abut:Ami103574_01070.
- 5(S)-HPETE + 2 GSH → 5-HETE + H2O + Oxidized glutathione in the cytosol. Glutathione: 5-HPETE oxidoreductase (EC 1.11.1.9), encoded by abut:Ami103574_01070.

Ascorbate and aldarate metabolism
- L-Ascorbate + Protein N-pros-phosphohistidine ⇌ L-Ascorbate 6-phosphate + Protein histidine in the cytosol. rxn07486 (EC 2.7.1.69), encoded by lcz:LCAZH_2715.
- Glucurone + 2 H2O + NAD ⇌ D-Glucarate + NADH + 3 H+ in the cytosol. D-Glucuronolactone:NAD+ oxidoreductase (EC 1.2.1.3), encoded by ebm:SG0102_29590.

Valine, leucine and isoleucine biosynthesis
- H2O + Acetyl-CoA + 3-Methyl-2-oxobutanoate → 2-Isopropylmalate + CoA + H+ in the cytosol. 2-Isopropylmalate Synthase (EC 2.3.3.13, 4.1.3.12), encoded by bpb:bpr_I2255.
- Pyruvate + H+ + 2-Oxobutyrate ⇌ CO2 + 2-Aceto-2-hydroxybutanoate in the cytosol. Pyruvate:2-Oxobutanoate Acetaldehydetransferase (Decarboxylating) (EC 2.2.1.6), no gene assigned.

Biosynthesis of ansamycins
- Aminofructose 6-phosphate + ribose-5-phosphate ⇌ Iminoerythrose 4-phosphate + Sedoheptulose7-phosphate in the cytosol. 1-deoxy-1-imino-D-erythrose 4-phosphate synthase (EC 2.2.1.1), encoded by apv:Apar_0129 or ebm:SG0102_14740.

Aminoacyl-tRNA biosynthesis
- Glu-tRNA(Gln) + H2O + ATP + L-Glutamine ⇌ Gln-tRNA(Gln) + ADP + Phosphate + L-Glutamate + H+ in the cytosol. Glu-Trna(Gln):L-Glutamine Amido-Ligase(Adp-Forming) (EC 6.3.5.7), encoded by ert:EUR_22340.
- Asn-tRNA(Asn) + ADP + Phosphate + L-Glutamate + 2 H+ ⇌ Asp-tRNA(Asn) + H2O + ATP + L-Glutamine in the cytosol. Asp-tRNA(Asn):L-glutamine amido-ligase (ADP-forming) (EC 6.3.5.6), encoded by ert:EUR_22340.

beta-Alanine metabolism
- 3-Aminopropanal + H2O + NAD ⇌ beta-Alanine + NADH + 2 H+ in the cytosol. 3-aminopropanal:NAD+ oxidoreductase (EC 1.2.1.-, 1.2.1.19, 1.2.1.3), encoded by ebm:SG0102_29590.
- 3-Hydroxypropanoyl-CoA ⇌ H2O + Acrylyl-CoA in the cytosol. 3-Hydroxypropionyl-CoA hydro-lyase (EC 4.2.1.116, 4.2.1.17), encoded by dex:HWD60_13890.

unsaturated, even numbered fatty acid beta-oxidation
- 3-Hydroxybutanoyl-CoA ⇌ H2O + Crotonyl-CoA in the cytosol. Atech2 (EC 4.2.1.119, 4.2.1.17, 4.2.1.55), encoded by dex:HWD60_13890.

Synthesis and degradation of ketone bodies
- Acetoacetate + Succinyl-CoA ⇌ Succinate + Acetoacetyl-CoA in the cytosol. Succinyl-Coa:Acetoacetate Coa-Transferase (EC 2.8.3.5), no gene assigned.
- H2O + Acetyl-CoA + Acetoacetyl-CoA → HMG-CoA + CoA + H+ in the cytosol. Hydroxymethylglutaryl Coa Synthase, Mitochondrial (EC 2.3.3.10, 4.1.3.5), no gene assigned.

oleoresin monoterpene volatiles biosynthesis
- Geranyldiphosphate → (-)-beta-Phellandrene + PPi + H+ in the cytosol. (-)-Beta-Phellandrene Synthase (EC 4.2.3.52), no gene assigned.

4-aminophenol degradation
- p-Aminophenol + H2O + H+ ⇌ NH3 + Quinol in the cytosol. benzene-1,4-diol synthase (EC 3.5.4.-), no gene assigned.

L-methionine biosynthesis IV (archaea)
- 2 Reduced-ferredoxins + 3 H+ + H2S + L-Aspartate4-semialdehyde ⇌ 2 Oxidized-ferredoxins + H2O + Homocysteine in the cytosol. rxn41427_c (EC 2.8.1.m), no gene assigned.

nitrate reduction V (assimilatory)
- 4 H+ + Nitrite + 3 NADH-P-OR-NOP ⇌ 2 H2O + NH3 + 3 NAD(P)+ in the cytosol. Nitrite reductase (NAD(P)H) (EC 1.7.1.4), no gene assigned.

reductive TCA cycle I
- CoA + 2-Oxoglutarate + 2 Oxidized-ferredoxins ⇌ CO2 + H+ + Succinyl-CoA + 2 Reduced-ferredoxins in the cytosol. 2-Oxoglutarate Ferredoxin Oxidoreductase (EC 1.2.7.3), no gene assigned.

L-lysine biosynthesis I
- Pyruvate + L-Aspartate4-semialdehyde → Dihydrodipicolinate + 2 H2O + H+ in the cytosol. L-Aspartate-4-Semialdehyde Hydro-Lyase (Adding Pyruvate And Cyclizing) (EC 4.2.1.52), no gene assigned.

Bisphenol degradation
- 4-Hydroxyphenylacetate + H2O ⇌ Acetate + Quinol in the cytosol. 4-Hydroxyphenylacetate Hydrolase (EC 3.1.1.-, 3.1.1.2), no gene assigned.

nitrate reduction I (denitrification)
- Nitrate [extracellular] + Nitrite [extracellular] ⇌ Nitrite [cytosol] + Nitrate [cytosol]. nitrate transport in via nitrite antiport, no gene assigned.

rubber biosynthesis
- Isopentenyldiphosphate + Farnesyldiphosphate → trans,trans,cis-Geranylgeranyl diphosphate + PPi + H+ in the cytosol. Farnesyl Diphosphate:Isopentenyl Diphosphate Farnesyl Cistransferase (EC 2.5.1.-), no gene assigned.

poly(ribitol phosphate) wall teichoic acid biosynthesis I (B. subtilis)
- UDP-N-acetyl-D-mannosamine + Undecaprenyl diphospho N-acetyl-glucosamine ⇌ N-Acetyl-beta-D-mannosaminyl-1,4-N-acetyl-D- glucosaminyldiphosphoundecaprenol + UDP in the cytosol. Udp-N-Acetyl-D-Mannosamine:N-Acetyl-Beta-D-Glucosaminyldiphosphoundecaprenol Beta-1,4-N-Acetylmannosaminyltransferase (EC 2.4.1.187), no gene assigned.

mevalonate pathway II (archaea)
- 5-phosphomevalonate + H+ → Isopentenyl phosphate + H2O + CO2 in the cytosol. phosphomevalonate decarboxylase, no gene assigned.

nitrite-dependent anaerobic methane oxidation
- 2 NO ⇌ O2 + N2 in the cytosol. R09996, no gene assigned.

Monoterpenoid biosynthesis
- H2O + Geranyldiphosphate ⇌ Fenchyl alcohol + PPi + H+ in the cytosol. Geranyl-Diphosphate Diphosphate-Lyase [Cyclizing, (-)-Endo-Fenchol-Forming] (EC 4.2.3.10), no gene assigned.

iron reduction and absorption
- 2 Fe2+ [extracellular] ⇌ 2 Fe2+ [cytosol]. RXN-9458.ce, no gene assigned.

superpathway of fatty acid biosynthesis initiation (E. coli)
- Malonyl-acyl-carrierprotein- ⇌ CO2 + Acetyl-ACP in the cytosol. MALONYL-ACPDECARBOX-RXN (EC 2.3.1.-, 2.3.1.41, 4.1.1.-), no gene assigned.

nitrogen fixation I (ferredoxin)
- 16 H2O + 16 ATP + N2 + 8 Reduced-ferredoxins ⇌ 16 ADP + 16 Phosphate + 2 NH3 + 6 H+ + H2 + 8 Oxidized-ferredoxins in the cytosol. NITROGENASE-RXN (EC 1.18.6.1), no gene assigned.

C4 photosynthetic carbon assimilation cycle, NAD-ME type
- L-Aspartate [extracellular] ⇌ L-Aspartate [cytosol]. L-aspartate transport via diffusion (extracellular to periplasm), no gene assigned.

hydrogen production I
- NAD + 2 H2 + 2 Oxidized-ferredoxins ⇌ NADH + 3 H+ + 2 Reduced-ferredoxins in the cytosol. bifurcating [FeFe] hydrogenase (EC 1.12.1.4), no gene assigned.